Cardiolipin Biosynthesis CL(i-15:0/19:0/22:0/22:0) (PW247544)

Organism: Homo sapiens
Category: Metabolic

Reactions among these elements
1. Dihydroxyacetone phosphate + NADH => Glycerol 3-phosphate + NAD; catalyst: Glycerol-3-phosphate dehydrogenase [NAD(+)], cytoplasmic (GPD1)
2. Isopentadecanoyl-CoA + Glycerol 3-phosphate => Coenzyme A + LysoPA(i-15:0/0:0); catalyst: Glycerol-3-phosphate acyltransferase

Proteins
Glycerol-3-phosphate dehydrogenase [NAD(+)], cytoplasmic (GPD1, P21695); 1-Acyl-sn-glycerol-3-phosphate acyltransferase epsilon (AGPAT5, Q9NUQ2); Phosphatidate cytidylyltransferase 2 (CDS2, O95674); CDP-diacylglycerol--glycerol-3-phosphate 3-phosphatidyltransferase, mitochondrial (PGS1, Q32NB8); Phosphatidylglycerophosphatase and protein-tyrosine phosphatase 1 (PTPMT1, Q8WUK0); Cardiolipin synthase (CRLS1, Q9UJA2); Glycerol-3-phosphate acyltransferase

Genes in the diagram
GPAM

Metabolites
CDP-DG(22:0/22:0); Coenzyme A; Cytidine monophosphate; Cytidine triphosphate; Dihydroxyacetone phosphate; Glycerol 3-phosphate; Hydrogen Ion; Isopentadecanoyl-CoA; LysoPA(i-15:0/0:0); NAD; NADH; Nonadecanoyl-CoA; PG(16:0/16:0); Phosphate; Pyrophosphate; Water

Summary
Cardiolipin (CL) is an important component of the inner mitochondrial membrane where it constitutes about 20% of the total lipid composition. It is essential for the optimal function of numerous enzymes that are involved in mitochondrial energy metabolism (Wikipedia). Cardiolipin biosynthesis occurs mainly in the mitochondria, but there also exists an alternative synthesis route for CDP-diacylglycerol that takes place in the endoplasmic reticulum. This second route may supplement this pathway. All membrane-localized enzymes are coloured dark green in the image. First, dihydroxyacetone phosphate (or glycerone phosphate) from glycolysis is used by the cytosolic enzyme glycerol-3-phosphate dehydrogenase [NAD(+)] to synthesize sn-glycerol 3-phosphate. Second, the mitochondrial outer membrane enzyme glycerol-3-phosphate acyltransferase esterifies an acyl-group to the sn-1 position of sn-glycerol 3-phosphate to form 1-acyl-sn-glycerol 3-phosphate (lysophosphatidic acid or LPA). Third, the enzyme 1-acyl-sn-glycerol-3-phosphate acyltransferase converts LPA into phosphatidic acid (PA or 1,2-diacyl-sn-glycerol 3-phosphate) by esterifying an acyl-group to the sn-2 position of the glycerol backbone. PA is then transferred to the inner mitochondrial membrane to continue cardiolipin synthesis. Fourth, magnesium-dependent phosphatidate cytidylyltransferase catalyzes the conversion of PA into CDP-diacylglycerol. Fifth, CDP-diacylglycerol--glycerol-3-phosphate 3-phosphatidyltransferase synthesizes phosphatidylglycerophosphate (PGP). Sixth, phosphatidylglycerophosphatase and protein-tyrosine phosphatase dephosphorylates PGP to form phosphatidylglycerol (PG). Last, cardiolipin synthase catalyzes the synthesis of cardiolipin by transferring a phosphatidyl group from a second CDP-diacylglycerol to PG. It requires a divalent metal cation cofactor.

References
PMID 16678169, PMID 21173190, PMID 22409430, PMID 16460752